Pathway: DNA replication - Coxiella burnetii CbuG_Q212
KEGG pathway cbg03030
Organism: Coxiella burnetii CbuG_Q212 (Prokaryotes > Bacteria > other Gammaproteobacteria > Coxiella)
Genes are placed on KEGG's reference pathway by orthology. The organism may not use every step.
Class: Genetic Information Processing > Replication and repair

## Genes
dnaQ (CbuG_1687): DNA polymerase III, epsilon chain [K02342; EC 2.7.7.7]
dnaE (CbuG_0671): DNA polymerase III alpha subunit [K02337; EC 2.7.7.7]
dnaX (CbuG_1348): DNA polymerase III subunit gamma/tau [K02343; EC 2.7.7.7]
holB (CbuG_1513): DNA polymerase III, delta' subunit [K02341; EC 2.7.7.7]
holA (CbuG_1440): DNA polymerase III, delta subunit [K02340; EC 2.7.7.7]
CbuG_0003: DNA polymerase III, beta chain [K02338; EC 2.7.7.7]
dnaB (CbuG_1134): replicative DNA helicase [K02314; EC 5.6.2.3]
dnaG (CbuG_0417): DNA primase [K02316; EC 2.7.7.101]
ssb (CbuG_1737): single-strand DNA binding protein [K03111]
rnhA (CbuG_1688): ribonuclease HI [K03469; EC 3.1.26.4]
rnhB (CbuG_0669): ribonuclease HII [K03470; EC 3.1.26.4]
polA (CbuG_0173): DNA polymerase I [K02335; EC 2.7.7.7]
ligA (CbuG_1454): NAD-dependent DNA ligase [K01972; EC 6.5.1.2]
